Arginine and proline metabolism in Clostridium symbiosum WAL 14163
Subsystem of EMBL GEMs Clostridium symbiosum WAL 14163, a genome-scale metabolic model of Clostridium symbiosum WAL 14163. It holds 22 reactions and 25 genes.
The model file names no subsystems; reactions are grouped by the subsystem or pathway that their identifiers have in BiGG, VMH, KEGG or MetaCyc, so a group may be only a fragment of its pathway.

reaction | equation | compartment | EC | gene rule | PMID
Acetylornithine deacetylase | N2-Acetyl-L-ornithine + H2O → Acetate + Ornithine | cytosol | 3.5.1.16 | - | -
Ornithine carbamoyltransferase | Carbamoyl phosphate + Ornithine ⇌ L-Citrulline + H+ + Phosphate | cytosol | 2.1.3.3 | WP_003510514.1 | -
Argininosuccinate synthase | L-Aspartate + ATP + L-Citrulline → AMP + N(omega)-(L-Arginino)succinate + H+ + Diphosphate | cytosol | 6.3.4.5 | QMP28_RS11495 | -
Argininosuccinate lyase | N(omega)-(L-Arginino)succinate ⇌ L-Arginine + Fumarate | cytosol | 4.3.2.1 | WP_004461969.1 | -
Arginine decarboxylase | L-Arginine + H+ → Agmatine + CO2 | cytosol | 4.1.1.19 | WP_003503354.1 | -
Agmatinase | Agmatine + H2O → Putrescine + Urea | cytosol | 3.5.3.11 | WP_003497154.1 or WP_003503356.1 | -
Spermidine synthase | S-Adenosylmethioninamine + Putrescine → 5-Methylthioadenosine + H+ + Spermidine | cytosol | 2.5.1.16 | speE | -
Methylthioadenosine nucleosidase | 5-Methylthioadenosine + H2O → 5-Methylthio-D-ribose + Adenine | cytosol | 3.2.2.9 | QMP28_RS17195 or QMP28_RS00460 | -
Ornithine cyclodeaminase | Ornithine → Ammonium + L-Proline | cytosol | 4.3.1.12 | WP_003498372.1 or WP_003504913.1 | -
Ornithine Decarboxylase | H+ + Ornithine → CO2 + Putrescine | cytosol | 4.1.1.17 | WP_003503354.1 | -
Acetylornithine transaminase | N2-Acetyl-L-ornithine + 2-Oxoglutarate ⇌ N-Acetyl-L-glutamate 5-semialdehyde + L-Glutamate | cytosol | 2.6.1.11 | WP_004461964.1 | -
N-acetyl-g-glutamyl-phosphate reductase | N-Acetyl-L-glutamate 5-semialdehyde + NADP+ + Phosphate ⇌ N-Acetyl-L-glutamyl 5-phosphate + H+ + NADPH | cytosol | 1.2.1.38 | argC | -
N-acetylglutamate synthase | Acetyl-CoA + L-Glutamate → N-Acetyl-L-glutamate + CoA + H+ | cytosol | 2.3.1.1 | WP_004461966.1 | -
Acetylglutamate kinase | N-Acetyl-L-glutamate + ATP → N-Acetyl-L-glutamyl 5-phosphate + ADP | cytosol | 2.7.2.8 | WP_004461965.1 | -
Glutamate 5-kinase | ATP + L-Glutamate → ADP + L-Glutamate 5-phosphate | cytosol | 2.7.2.11 | WP_003504057.1 | -
Glutamate-5-semialdehyde dehydrogenase | L-Glutamate 5-phosphate + H+ + NADPH → L-Glutamate 5-semialdehyde + NADP+ + Phosphate | cytosol | 1.2.1.41 | WP_003504051.1 | -
L-glutamate 5-semialdehyde dehydratase (spontaneous) | L-Glutamate 5-semialdehyde → 1-Pyrroline-5-carboxylate + H+ + H2O | cytosol | - | none (spontaneous) | -
Pyrroline-5-carboxylate reductase | 1-Pyrroline-5-carboxylate + 2 H+ + NADPH → NADP+ + L-Proline | cytosol | 1.5.1.2 | WP_003499004.1 | -
Adenosylmethionine decarboxylase | S-Adenosyl-L-methionine + H+ → S-Adenosylmethioninamine + CO2 | cytosol | 4.1.1.50 | speD | -
Aminopeptidase (pro-gly) | H2O + L-Prolinylglycine → Glycine + L-Proline | cytosol | - | WP_003501227.1 or WP_004462361.1 | -
Carbamoyl-phosphate synthase (glutamine-hydrolysing) | 2 ATP + L-Glutamine + H2O + Bicarbonate → 2 ADP + Carbamoyl phosphate + L-Glutamate + 2 H+ + Phosphate | cytosol | 6.3.5.5 | (WP_003497243.1 and carB) or (WP_003497243.1 and WP_044911138.1) | -
Succinate-semialdehyde dehydrogenase (NAD) | H2O + NAD+ + Succinic semialdehyde → 2 H+ + NADH + Succinate | cytosol | 1.2.1.24 | QMP28_RS15520 | -

Genes: WP_004461965.1, WP_004461966.1, WP_004461964.1, speD, WP_003497154.1, WP_003503356.1, argC, WP_003501227.1, WP_004462361.1, WP_003503354.1, WP_004461969.1, QMP28_RS11495, WP_003497243.1, carB, WP_044911138.1, WP_003504051.1, WP_003504057.1, QMP28_RS17195, QMP28_RS00460, WP_003510514.1, WP_003498372.1, WP_003504913.1, WP_003499004.1, speE, QMP28_RS15520